AGORA2 Escherichia coli KTE53: Pentose phosphate pathway
Organism: Escherichia coli KTE53
31 reactions and 48 genes.

1. 5-dehydro-D-gluconate reductase (5DGLCNR), EC 1.1.1.69
   5-Dehydro-D-gluconate + H+ + NADPH ⇌ D-gluconate + NADP+  (cytosol)
   Genes: A1SE_RS22525 or (WP_000345753.1 or WP_000998695.1)

2. Gluconate dehydratase (GLCND), EC 4.2.1.39
   D-gluconate → 2-Dehydro-3-deoxy-D-gluconate + H2O  (cytosol)
   Genes: WP_001273940.1

3. gluconokinase (GNK), EC 2.7.1.12
   ATP + D-gluconate → 6-Phospho-D-gluconate + ADP + H+  (cytosol)
   Genes: (A1SE_RS22515 or WP_000108320.1 or A1SE_RS01800) or (WP_000108320.1 or A1SE_RS01800 or A1SE_RS22515)

4. 6-phosphogluconate dehydratase (EDD), EC 4.2.1.12
   6-Phospho-D-gluconate → 2-Dehydro-3-deoxy-D-gluconate 6-phosphate + H2O  (cytosol)
   Genes: 1182660.3.2498_2.peg

5. 2-dehydro-3-deoxy-phosphogluconate aldolase (EDA), EC 4.1.2.14
   2-Dehydro-3-deoxy-D-gluconate 6-phosphate → Glyceraldehyde 3-phosphate + Pyruvate  (cytosol)

6. 2-Deoxy-D-ribose-5-phosphate acetaldehyde-lyase (DRPAr), EC 4.1.2.4
   2-deoxy-D-ribose 5-phosphate(2-) ⇌ Acetaldehyde + Glyceraldehyde 3-phosphate  (cytosol)
   Genes: A1SE_RS21945

7. Transaldolase (TALA), EC 2.2.1.2
   Glyceraldehyde 3-phosphate + Sedoheptulose 7-phosphate ⇌ D-Erythrose 4-phosphate + D-Fructose 6-phosphate  (cytosol)
   Genes: 1182660.3.3181_41.peg or 1182660.3.462_41.peg

8. Sedoheptulose 1,7-bisphosphate D-glyceraldehyde-3-phosphate-lyase (FBA3), EC 4.1.2.13
   Sedoheptulose 1,7-bisphosphate ⇌ Dihydroxyacetone phosphate + D-Erythrose 4-phosphate  (cytosol)
   Genes: A1SE_RS05235 or A1SE_RS09165 or WP_000440772.1

9. Transketolase (TKT2), EC 2.2.1.1
   D-Erythrose 4-phosphate + D-xylulose 5-phosphate(2-) ⇌ D-Fructose 6-phosphate + Glyceraldehyde 3-phosphate  (cytosol)
   Genes: 1182660.3.3182_42.peg or 1182660.3.3675_42.peg or 1182660.3.4872_42.peg

10. D-xylulose-5-phosphate:thiamin diphosphate glycolaldehydetransferase (TDPGAT)
   H+ + Thiamine diphosphate + D-xylulose 5-phosphate(2-) ⇌ alpha,beta-Dihydroxyethyl-ThDP + Glyceraldehyde 3-phosphate  (cytosol)
   Genes: WP_000006816.1

11. Transketolase (TKT1), EC 2.2.1.1
   alpha-D-Ribose 5-phosphate + D-xylulose 5-phosphate(2-) ⇌ Glyceraldehyde 3-phosphate + Sedoheptulose 7-phosphate  (cytosol)
   Genes: 1182660.3.3182_42.peg or 1182660.3.3675_42.peg or 1182660.3.4872_42.peg

12. ATPSedoheptulose 7-phosphate 1-phosphotransferase (PFK_3), EC 2.7.1.11
   ATP + Sedoheptulose 7-phosphate → ADP + H+ + Sedoheptulose 1,7-bisphosphate  (cytosol)
   Genes: A1SE_RS19965

13. Phosphogluconate Dehydrogenase (GND), EC 1.1.1.351, 1.1.1.44
   6-Phospho-D-gluconate + NADP+ → CO2 + NADPH + D-ribulose 5-phosphate(2-)  (cytosol)
   Genes: 1182660.3.2770_18.peg

14. Ribulose 5-Phosphate 3-Epimerase (RPE), EC 5.1.3.1
   D-ribulose 5-phosphate(2-) ⇌ D-xylulose 5-phosphate(2-)  (cytosol)
   Genes: A1SE_RS02105 or WP_000816280.1

15. Ribose-5-Phosphate Isomerase (RPI), EC 5.3.1.6
   alpha-D-Ribose 5-phosphate ⇌ D-ribulose 5-phosphate(2-)  (cytosol)
   Genes: 1182660.3.122_40.peg

16. Deoxyribokinase (DRBK), EC 2.7.1.15
   ATP + 2-deoxy-D-ribose → 2-deoxy-D-ribose 5-phosphate(2-) + ADP + H+  (cytosol)
   Genes: WP_000196712.1 or WP_000350265.1 or A1SE_RS04750 or A1SE_RS00020 or WP_001361088.1

17. 2-Deoxy-D-Ribose 1-Phosphate 1, 5-Phosphomutase Ec:5.4.2.7 (r0570)
   2-Deoxy-D-ribose 1-phosphate ⇌ 2-deoxy-D-ribose 5-phosphate(2-)  (cytosol)
   Genes: (WP_000090568.1 or A1SE_RS21935 or WP_000816471.1) or A1SE_RS23125

18. glucose 6-phosphate dehydrogenase (G6PDH2)
   D-Glucose 6-phosphate + NADP+ → 6-phospho-D-glucono-1,5-lactone + H+ + NADPH  (cytosol)
   Genes: A1SE_RS10775 or WP_000301727.1

19. 6-Phosphogluconolactonase (PGL), EC 3.1.1.31
   6-phospho-D-glucono-1,5-lactone + H2O → 6-Phospho-D-gluconate + H+  (cytosol)
   Genes: 1182660.3.1155_32.peg

20. Glucose dehydrogenase (ubiquinone-8 as acceptor), periplasmatic (GLCDepp)
   D-glucose [periplasm] + H2O [periplasm] + Ubiquinone-8 [cytosol] → D-gluconate [periplasm] + H+ [periplasm] + Ubiquinol-8 [cytosol]

21. beta-D-Glucose:quinone 1-oxoreductase (menaquinone) (GNOXmq)
   beta D-glucose + Menaquinone 8 ⇌ Gluconolactone + Menaquinol 8  (cytosol)
   Genes: 1182660.3.593_17.peg

22. beta-D-Glucose:quinone 1-oxoreductase (ubiquinone), irreversible (GNOXuqi)
   beta D-glucose + Ubiquinone-8 → Gluconolactone + Ubiquinol-8  (cytosol)
   Genes: 1182660.3.593_17.peg

23. ATP:Sedoheptulose 1-Phosphotransferase (HMR_9800), EC 2.7.1.3
   Sedoheptulose + ATP ⇌ Sedoheptulose 1-phosphate + ADP + H+  (cytosol)
   Genes: A1SE_RS19630

24. L-idonate 5-dehydrogenase (IDOND), EC 1.1.1.264
   5-Dehydro-D-gluconate + H+ + NADH ⇌ L-Idonate + NAD+  (cytosol)
   Genes: (A1SE_RS22520 or WP_001197423.1) or (A1SE_RS22520 or WP_001197423.1)

25. L-indonate 5-dehydrogenase (NADP) (IDOND2), EC 1.1.1.264
   5-Dehydro-D-gluconate + H+ + NADPH → L-Idonate + NADP+  (cytosol)
   Genes: (A1SE_RS22520 or WP_001197423.1) or (WP_001197423.1 or A1SE_RS22520)

26. Phosphopentomutase (PPM), EC 5.4.2.-, 5.4.2.2, 5.4.2.7
   alpha-D-Ribose 1-phosphate ⇌ alpha-D-Ribose 5-phosphate  (cytosol)
   Genes: (WP_000090568.1 or A1SE_RS21935 or WP_000816471.1) or (WP_000775772.1 or A1SE_RS13165) or A1SE_RS23125

27. Phosphoribosylpyrophosphate Synthetase (PRPPS), EC 2.7.6.1
   ATP + alpha-D-Ribose 5-phosphate ⇌ AMP + H+ + 5-Phospho-alpha-D-ribose 1-diphosphate  (cytosol)
   Genes: WP_001298109.1 or A1SE_RS13720

28. Ribokinase (RBK), EC 2.7.1.15
   ATP + D-ribose → ADP + H+ + alpha-D-Ribose 5-phosphate  (cytosol)
   Genes: A1SE_RS04750 or WP_000350265.1 or WP_000196712.1 or WP_001361088.1 or A1SE_RS00020

29. D-Ribulokinase (RBK_D), EC 2.7.1.47
   ATP + D-ribulose → ADP + H+ + D-ribulose 5-phosphate(2-)  (cytosol)
   Genes: (WP_000951859.1 or A1SE_RS21525) or (WP_001195613.1 or A1SE_RS09130)

30. L-ribulokinase (L-ribulose) (RBK_L1), EC 2.7.1.16
   ATP + L-Ribulose → ADP + H+ + L-Ribulose 5-phosphate  (cytosol)
   Genes: A1SE_RS21525 or WP_000951859.1

31. Xylulokinase (XYLK), EC 2.7.1.17
   ATP + D-xylulose → ADP + H+ + D-xylulose 5-phosphate(2-)  (cytosol)
   Genes: A1SE_RS01145

Genes: A1SE_RS22525, WP_000345753.1, WP_000998695.1, WP_000196712.1, WP_000350265.1, A1SE_RS04750, A1SE_RS00020, WP_001361088.1, A1SE_RS21945, 1182660.3.2498_2.peg, A1SE_RS05235, A1SE_RS09165, WP_000440772.1, A1SE_RS10775, WP_000301727.1, WP_001273940.1, 1182660.3.2770_18.peg, A1SE_RS22515, WP_000108320.1, A1SE_RS01800, 1182660.3.593_17.peg, A1SE_RS19630, A1SE_RS22520, WP_001197423.1, A1SE_RS19965, 1182660.3.1155_32.peg, WP_000090568.1, A1SE_RS21935, WP_000816471.1, WP_000775772.1, A1SE_RS13165, A1SE_RS23125, WP_001298109.1, A1SE_RS13720, WP_000951859.1, A1SE_RS21525, WP_001195613.1, A1SE_RS09130, A1SE_RS02105, WP_000816280.1, 1182660.3.122_40.peg, 1182660.3.3181_41.peg, 1182660.3.462_41.peg, WP_000006816.1, 1182660.3.3182_42.peg, 1182660.3.3675_42.peg, 1182660.3.4872_42.peg, A1SE_RS01145